KBase model GCF_000012645.1: beta-Alanine metabolism
Organism: Prochlorococcus marinus str. MIT 9312
3 reactions and 1 gene.
The model file names no subsystems; reactions are grouped by the subsystem or pathway that their identifiers have in BiGG, VMH, KEGG or MetaCyc, so a group may be only a fragment of its pathway.

- L-Aspartate + H+ → CO2 + beta-Alanine in the cytosol. L-aspartate 1-carboxy-lyase (beta-alanine-forming) (EC 4.1.1.11, 4.1.1.15), no gene assigned.
- NADH + 2 H+ + beta-Alanine ⇌ H2O + NAD + 3-Aminopropanal in the cytosol. 3-aminopropanal:NAD+ oxidoreductase (EC 1.2.1.-, 1.2.1.19, 1.2.1.3), encoded by PMT9312_RS01735.
- ATP + beta-Alanine + Pantoate → PPi + AMP + 2 H+ + PAN in the cytosol. (R)-Pantoate:beta-alanine ligase (AMP-forming) (EC 6.3.2.1), no gene assigned.